One subsystem of output_pathwaytools_IAI1 (PaulineGHG/aucomana), a genome-scale metabolic model of an organism or community that the file does not name: 3 reactions and 5 genes.

1. 2-hydroxy-6-ketonona-2,4-dienedioic acid hydrolase
   (2Z,4E,7E)-2-hydroxy-6-oxonona-2,4,7-triene-1,9-dioate + H2O -> (2Z)-2-hydroxypenta-2,4-dienoate + fumarate + H+  (cytosol)
   Genes: ECIAI1_0350

2. 3-phenylpropionate dioxygenase
   cinnamate + NADH + dioxygen + H+ -> (2E)-3-(5,6-dihydroxycyclohexa-1,3-dien-1-yl)prop-2-enoate + NAD+  (cytosol)
   Genes: (ECIAI1_2591) or (ECIAI1_2590) or (ECIAI1_2592)

3. 2,3-dihydroxy-2,3-dihydrophenylpropionate dehydrogenase
   (2E)-3-(5,6-dihydroxycyclohexa-1,3-dien-1-yl)prop-2-enoate + NAD+ -> 2,3-dihydroxy-trans-cinnamate + NADH + H+  (cytosol)
   Genes: ECIAI1_2593

Subsystem: cinnamate and 3-hydroxycinnamate degradation to 2-hydroxypentadienoate